A KEGG organism pathway
Organism: Altererythrobacter sp. N1 (Prokaryotes > Bacteria > Alphaproteobacteria > Altererythrobacter)
The steps and any description are KEGG's general ones. This genome's genes are matched to them by orthology.
Only part of this genome's gene assignments is listed here.

Genes
* rpoB (LBX01_01265): DNA-directed RNA polymerase subunit beta [K03043; EC 2.7.7.6]
* rpoC (LBX01_01260): DNA-directed RNA polymerase subunit beta' [K03046; EC 2.7.7.6]
* rpoZ (LBX01_07245): DNA-directed RNA polymerase subunit omega [K03060; EC 2.7.7.6]

Name of this pathway: RNA polymerase - Altererythrobacter sp. N1
KEGG pathway altn03020
Class: Genetic Information Processing > Transcription
